13076.0 (lanl/friendlyNets): Carbon fixation in photosynthetic organisms
Organism: Globicatella sanguinis
3 reactions and 3 genes.
The model file names no subsystems; reactions are grouped by the subsystem or pathway that their identifiers have in BiGG, VMH, KEGG or MetaCyc, so a group may be only a fragment of its pathway.

1. Sedoheptulose 1,7-bisphosphate D-glyceraldehyde-3-phosphate-lyase (rxn01334_c0), EC 4.1.2.-, 4.1.2.13
   Sedoheptulose 1,7-bisphosphate ⇌ D-Erythrose4-phosphate + Glycerone-phosphate  (cytosol)
   Genes: WP_066126019.1

2. D-Fructose 6-phosphate:D-glyceraldehyde-3-phosphate glycolaldehyde transferase (rxn00785_c0), EC 2.2.1.1
   D-fructose-6-phosphate + Glyceraldehyde3-phosphate ⇌ D-Xylulose5-phosphate + D-Erythrose4-phosphate  (cytosol)
   Genes: WP_101814028.1

3. D-fructose-6-phosphate D-erythrose-4-phosphate-lyase (adding phosphate; acetyl-phosphate-forming) (rxn00548_c0), EC 4.1.2.22
   Phosphate + D-fructose-6-phosphate → H2O + Acetylphosphate + D-Erythrose4-phosphate  (cytosol)
   Genes: WP_066124879.1